One subsystem of AGORA2 Escherichia coli O111 H str 11128, a genome-scale metabolic model of Escherichia coli O111 H str 11128, version 2.01: 191 reactions and 30 genes (part 1 of 2).

1. 14-methyl-hexa-decanoyl-ACP[acyl-carrier-protein] transferase, EC 2.3.1.180
   14-methyl-hexa-decanoyl-ACP + CoA ⇌ acyl carrier protein + fa12coa,Anteiso-C17:0 CoA Anteisoheptadecanoyl-CoA  (cytosol)
   Genes: ECO111_RS07275

2. 2-methylbutanoyl-CoA[acyl-carrier-protein] transferase, EC 2.3.1.180
   2-methylbutanoyl-CoA(4-) + acyl carrier protein ⇌ 2-methylbutanoyl-ACP,2-methylbutyryl-ACP + CoA  (cytosol)
   Genes: ECO111_RS07275

3. 12-methyl-tetra-decanoyl-ACP[acyl-carrier-protein] transferase, EC 2.3.1.180
   12-methyl-tetra-decanoyl-ACP + CoA ⇌ acyl carrier protein + fa4coa,Anteiso-C15:0 CoA Anteisopentadecanoyl-CoA  (cytosol)
   Genes: ECO111_RS07275

4. 2-methylpropionyl-CoA[acyl-carrier-protein] transferase, EC 2.3.1.180
   acyl carrier protein + isobutyryl-CoA(4-) ⇌ 2-methylpropionyl-ACP,isobutyryl-ACP + CoA  (cytosol)
   Genes: ECO111_RS07275

5. 14-methyl-pentadecanoyl-ACP[acyl-carrier-protein] transferase, EC 2.3.1.180
   14-methyl-pentadecanoyl-ACP + CoA ⇌ acyl carrier protein + fa6coa,Iso-C16:0 CoA Isohexadecanoyl-CoA  (cytosol)
   Genes: ECO111_RS07275

6. 15-methyl-hexa-decanoyl-ACP[acyl-carrier-protein] transferase, EC 2.3.1.180
   15-methyl-hexa-decanoyl-ACP + CoA ⇌ acyl carrier protein + fa11coa, Iso-C17:0 CoA Isoheptadecanoyl-CoA  (cytosol)
   Genes: ECO111_RS07275

7. 13-methyl-tetra-decanoyl-ACP[acyl-carrier-protein] transferase, EC 2.3.1.180
   13-methyl-tetra-decanoyl-ACP + CoA ⇌ acyl carrier protein + fa3coa,Iso-C15:0 CoA Isopentadecanoyl-CoA  (cytosol)
   Genes: ECO111_RS07275

8. 12-methyl-tridecanoyl-ACP[acyl-carrier-protein] transferase, EC 2.3.1.180
   12-methyl-tridecanoyl-ACP + CoA ⇌ acyl carrier protein + fa1coa,Iso-C14:0 CoA Isotetradecanoyl-CoA  (cytosol)
   Genes: ECO111_RS07275

9. 3-methylbutanoyl-CoA[acyl-carrier-protein] transferase, EC 2.3.1.180
   acyl carrier protein + Isovaleryl-CoA ⇌ 3-methylbutanoyl-ACP,isovaleryl-ACP + CoA  (cytosol)
   Genes: ECO111_RS07275

10. hexadecanoyl-ACP[acyl-carrier-protein] transferase, EC 2.3.1.180
   CoA + Palmitoyl-ACP (n-C16:0ACP) ⇌ acyl carrier protein + Palmitoyl-CoA (n-C16:0CoA)  (cytosol)
   Genes: ECO111_RS07275

11. stearyl-ACP[acyl-carrier-protein] transferase, EC 2.3.1.180
   CoA + Octadecanoyl-ACP (n-C18:0ACP) ⇌ acyl carrier protein + Stearoyl-CoA (n-C18:0CoA)  (cytosol)
   Genes: ECO111_RS07275

12. tetradecanoyl-ACP[acyl-carrier-protein] transferase, EC 2.3.1.180
   CoA + Myristoyl-ACP (n-C14:0ACP) ⇌ acyl carrier protein + Tetradecanoyl-CoA (n-C14:0CoA)  (cytosol)
   Genes: ECO111_RS07275

13. myristoyl-1-acylglycerol-3-phosphate O-acyltransferase, EC 2.3.1.51
   1-tetradecanoyl-sn-glycerol 3-phosphate + Tetradecanoyl-CoA (n-C14:0CoA) → CoA + 1,2-ditetradecanoyl-sn-glycerol 3-phosphate  (cytosol)
   Genes: ECO111_RS20100

14. CDP-diacylglycerol synthetase (n-C14:0), EC 2.7.7.41
   CTP + H+ + 1,2-ditetradecanoyl-sn-glycerol 3-phosphate → CDP-1,2-ditetradecanoylglycerol + Diphosphate  (cytosol)
   Genes: ECO111_RS00900 or ECO111_RS09470

15. CDP-Diacylglycerol pyrophostatase (n-C14:0), EC 3.6.1.26
   CDP-1,2-ditetradecanoylglycerol + H2O → CMP + 2 H+ + 1,2-ditetradecanoyl-sn-glycerol 3-phosphate  (cytosol)
   Genes: ECO111_RS24875

16. Phosphatidylglycerol synthase (n-C14:0), EC 2.7.8.5
   CDP-1,2-ditetradecanoylglycerol + Glycerol 3-phosphate → CMP + H+ + Phosphatidylglycerophosphate (ditetradecanoyl, n-C14:0)  (cytosol)
   Genes: ECO111_RS13045 or ECO111_RS09465

17. phosphatidylglycerol phosphate phosphatase (n-C14:0), EC 3.1.3.27
   H2O + Phosphatidylglycerophosphate (ditetradecanoyl, n-C14:0) → Phosphatidylglycerol (ditetradecanoyl, n-C14:0) + phosphate  (cytosol)
   Genes: ECO111_RS02310 or ECO111_RS08755

18. myristoyl-cardiolipin synthase, EC 2.7.8.-
   2 Phosphatidylglycerol (ditetradecanoyl, n-C14:0) ⇌ cardiolipin (tetratetradecanoyl, n-C14:0) + Glycerol  (cytosol)
   Genes: ECO111_RS04475 or ECO111_RS08345

19. palmitoyl-cardiolipin synthase, EC 2.7.8.-
   2 Phosphatidylglycerol (dihexadecanoyl, n-C16:0) ⇌ cardiolipin (tetrahexadecanoyl, n-C16:0) + Glycerol  (cytosol)
   Genes: ECO111_RS04475 or ECO111_RS08345

20. stearoyl-cardiolipin synthase, EC 2.7.8.-
   2 Phosphatidylglycerol (dioctadecanoyl, n-C18:0) ⇌ cardiolipin (tetraoctadecanoyl, n-C18:0) + Glycerol  (cytosol)
   Genes: ECO111_RS04475 or ECO111_RS08345

21. anteisopentadecanoyl-cardiolipin synthase, EC 2.7.8.-
   2 Phosphatidylglycerol (12-methyl-tetradecanoyl, anteiso-C15) ⇌ cardiolipin (12-methyl-tetradecanoyl, anteiso-C15) + Glycerol  (cytosol)
   Genes: ECO111_RS04475 or ECO111_RS08345

22. anteisoheptadecanoyl-cardiolipin synthase, EC 2.7.8.-
   2 Phosphatidylglycerol (14-methyl-hexadecanoyl, anteiso-C17) ⇌ cardiolipin (14-methyl-hexadecanoyl, anteiso-C17) + Glycerol  (cytosol)
   Genes: ECO111_RS08345 or ECO111_RS04475

23. isotetradecanoyl-cardiolipin synthase, EC 2.7.8.-
   2 Phosphatidylglycerol (12-methyltridecanoyl, iso-C14) ⇌ cardiolipin (12-methyl-tridecanoyl, iso-C14) + Glycerol  (cytosol)
   Genes: ECO111_RS04475 or ECO111_RS08345

24. isopentadecanoyl-cardiolipin synthase, EC 2.7.8.-
   2 Phosphatidylglycerol (13-methyltetradecanoyl, iso-C15) ⇌ cardiolipin (13-methyl-tetradecanoyl, iso-C15) + Glycerol  (cytosol)
   Genes: ECO111_RS04475 or ECO111_RS08345

25. isohexadecanoyl-cardiolipin synthase, EC 2.7.8.-
   2 Phosphatidylglycerol (14-methylpentadecanoyl, iso-C16) ⇌ cardiolipin (14-methyl-pentadecanoyl, iso-C16) + Glycerol  (cytosol)
   Genes: ECO111_RS08345 or ECO111_RS04475

26. isoheptadecanoyl-cardiolipin synthase, EC 2.7.8.-
   2 Phosphatidylglycerol (15-methyl-hexadecanoyl, iso-C17) ⇌ cardiolipin (15-methyl-hexadecanoyl, iso-C17) + Glycerol  (cytosol)
   Genes: ECO111_RS04475 or ECO111_RS08345

27. Glycerol dehydrogenase, EC 1.1.1.6
   Glycerol + NAD+ → glycerone + H+ + NADH  (cytosol)
   Genes: ECO111_RS25045 or ECO111_RS03265

28. Glycerol Kinase, EC 2.7.1.30
   ATP + Glycerol → ADP + Glycerol 3-phosphate + H+  (cytosol)
   Genes: ECO111_RS24915

29. glycerol-3-phosphate acyltransferase (C12:0), EC 2.3.1.15
   Dodecanoyl-ACP (n-C12:0ACP) + Glycerol 3-phosphate → 1-acyl-sn-glycerol 3-phosphate(2-) + acyl carrier protein  (cytosol)
   Genes: ECO111_RS25595 or (ECO111_RS07265 and ECO111_RS20305)

30. 1-tetradecanoyl-sn-glycerol 3-phosphate O-acyltransferase (n-C12:0), EC 2.3.1.51
   1-acyl-sn-glycerol 3-phosphate(2-) + Dodecanoyl-ACP (n-C12:0ACP) → acyl carrier protein + 1,2-didodecanoyl-sn-glycerol 3-phosphate  (cytosol)
   Genes: ECO111_RS20100

31. CDP-diacylglycerol synthetase (n-C12:0), EC 2.7.7.41
   CTP + H+ + 1,2-didodecanoyl-sn-glycerol 3-phosphate → CDP-1,2-didodecanoylglycerol + Diphosphate  (cytosol)
   Genes: ECO111_RS09470 or ECO111_RS00900

32. CDP-Diacylglycerol pyrophostatase (n-C12:0), EC 3.6.1.26
   CDP-1,2-didodecanoylglycerol + H2O → CMP + 2 H+ + 1,2-didodecanoyl-sn-glycerol 3-phosphate  (cytosol)
   Genes: ECO111_RS24875

33. Phosphatidylglycerol synthase (n-C12:0), EC 2.7.8.5
   CDP-1,2-didodecanoylglycerol + Glycerol 3-phosphate → CMP + H+ + Phosphatidylglycerophosphate (didodecanoyl, n-C12:0)  (cytosol)
   Genes: ECO111_RS13045 or ECO111_RS09465

34. phosphatidylglycerol phosphate phosphatase (n-C14:0), EC 3.1.3.27
   H2O + Phosphatidylglycerophosphate (didodecanoyl, n-C12:0) → Phosphatidylglycerol (didodecanoyl, n-C12:0) + phosphate  (cytosol)
   Genes: ECO111_RS02310 or ECO111_RS08755

35. Phosphatidylserine syntase (n-C12:0), EC 2.7.8.8
   CDP-1,2-didodecanoylglycerol + L-serine → CMP + H+ + phosphatidylserine (didodecanoyl, n-C12:0)  (cytosol)
   Genes: ECO111_RS17295

36. Phosphatidylserine decarboxylase (n-C12:0), EC 4.1.1.65
   H+ + phosphatidylserine (didodecanoyl, n-C12:0) → CO2 + phosphatidylethanolamine (didodecanoyl, n-C12:0)  (cytosol)
   Genes: ECO111_RS26625

37. Lysophospholipase L1 (2-acylglycerophosphotidate, n-C12:0), EC 3.1.1.5
   1-acyl-sn-glycerol 3-phosphate(2-) + H2O → laurate + Glycerol 3-phosphate + H+  (cytosol)
   Genes: ECO111_RS24370

38. glycerol-3-phosphate acyltransferase (C14:0), EC 2.3.1.15
   Glycerol 3-phosphate + Myristoyl-ACP (n-C14:0ACP) → 1-tetradecanoyl-sn-glycerol 3-phosphate + acyl carrier protein  (cytosol)
   Genes: ECO111_RS25595 or (ECO111_RS07265 and ECO111_RS20305)

39. 1-tetradecanoyl-sn-glycerol 3-phosphate O-acyltransferase (n-C14:0), EC 2.3.1.51
   1-tetradecanoyl-sn-glycerol 3-phosphate + Myristoyl-ACP (n-C14:0ACP) → acyl carrier protein + 1,2-ditetradecanoyl-sn-glycerol 3-phosphate  (cytosol)
   Genes: ECO111_RS20100

40. Lysophospholipase L1 (2-acylglycerophosphotidate, n-C14:0), EC 3.1.1.5
   1-tetradecanoyl-sn-glycerol 3-phosphate + H2O → Glycerol 3-phosphate + H+ + tetradecanoate (n-C14:0)  (cytosol)
   Genes: ECO111_RS24370

41. glycerol-3-phosphate acyltransferase (C14:1), EC 2.3.1.15
   Glycerol 3-phosphate + cis-tetradec-7-enoyl-[acyl-carrier protein] (n-C14:1) → 1-tetradec-7-enoyl-sn-glycerol 3-phosphate + acyl carrier protein  (cytosol)
   Genes: ECO111_RS25595 or (ECO111_RS20305 and ECO111_RS07265)

42. 1-tetradec-7-enoyl-sn-glycerol 3-phosphate O-acyltransferase (n-C14:1), EC 2.3.1.51
   1-tetradec-7-enoyl-sn-glycerol 3-phosphate + cis-tetradec-7-enoyl-[acyl-carrier protein] (n-C14:1) → acyl carrier protein + 1,2-ditetradec-7-enoyl-sn-glycerol 3-phosphate  (cytosol)
   Genes: ECO111_RS20100

43. CDP-diacylglycerol synthetase (n-C14:1), EC 2.7.7.41
   CTP + H+ + 1,2-ditetradec-7-enoyl-sn-glycerol 3-phosphate → CDP-1,2-ditetradec-7-enoylglycerol + Diphosphate  (cytosol)
   Genes: ECO111_RS09470 or ECO111_RS00900

44. CDP-Diacylglycerol pyrophostatase (n-C14:1), EC 3.6.1.26
   CDP-1,2-ditetradec-7-enoylglycerol + H2O → CMP + 2 H+ + 1,2-ditetradec-7-enoyl-sn-glycerol 3-phosphate  (cytosol)
   Genes: ECO111_RS24875

45. Phosphatidylglycerol synthase (n-C14:1), EC 2.7.8.5
   CDP-1,2-ditetradec-7-enoylglycerol + Glycerol 3-phosphate → CMP + H+ + Phosphatidylglycerophosphate (ditetradec-7-enoyl, n-C14:1)  (cytosol)
   Genes: ECO111_RS13045 or ECO111_RS09465

46. phosphatidylglycerol phosphate phosphatase (n-C14:1), EC 3.1.3.27
   H2O + Phosphatidylglycerophosphate (ditetradec-7-enoyl, n-C14:1) → Phosphatidylglycerol (ditetradec-7-enoyl, n-C14:1) + phosphate  (cytosol)
   Genes: ECO111_RS02310 or ECO111_RS08755

47. Phosphatidylserine syntase (n-C14:1), EC 2.7.8.8
   CDP-1,2-ditetradec-7-enoylglycerol + L-serine → CMP + H+ + phosphatidylserine (ditetradec-7-enoyl, n-C14:1)  (cytosol)
   Genes: ECO111_RS17295

48. Phosphatidylserine decarboxylase (n-C14:1), EC 4.1.1.65
   H+ + phosphatidylserine (ditetradec-7-enoyl, n-C14:1) → CO2 + phosphatidylethanolamine (ditetradec-7-enoyl, n-C14:1)  (cytosol)
   Genes: ECO111_RS26625

49. Lysophospholipase L1 (2-acylglycerophosphotidate, n-C14:1), EC 3.1.1.5
   1-tetradec-7-enoyl-sn-glycerol 3-phosphate + H2O → Glycerol 3-phosphate + H+ + tetradecenoate (n-C14:1)  (cytosol)
   Genes: ECO111_RS24370

50. glycerol-3-phosphate acyltransferase (C16:0), EC 2.3.1.15
   Glycerol 3-phosphate + Palmitoyl-ACP (n-C16:0ACP) → 1-hexadecanoyl-sn-glycerol 3-phosphate + acyl carrier protein  (cytosol)
   Genes: ECO111_RS25595 or (ECO111_RS07265 and ECO111_RS20305)

51. palmitoyl-1-acylglycerol-3-phosphate O-acyltransferase, EC 2.3.1.51
   1-hexadecanoyl-sn-glycerol 3-phosphate + Palmitoyl-CoA (n-C16:0CoA) → CoA + 1,2-dihexadecanoyl-sn-glycerol 3-phosphate  (cytosol)
   Genes: ECO111_RS20100

52. CDP-diacylglycerol synthetase (n-C16:0), EC 2.7.7.41
   CTP + H+ + 1,2-dihexadecanoyl-sn-glycerol 3-phosphate → CDP-1,2-dihexadecanoylglycerol + Diphosphate  (cytosol)
   Genes: ECO111_RS00900 or ECO111_RS09470

53. CDP-Diacylglycerol pyrophostatase (n-C16:0), EC 3.6.1.26
   CDP-1,2-dihexadecanoylglycerol + H2O → CMP + 2 H+ + 1,2-dihexadecanoyl-sn-glycerol 3-phosphate  (cytosol)
   Genes: ECO111_RS24875

54. Phosphatidylglycerol synthase (n-C16:0), EC 2.7.8.5
   CDP-1,2-dihexadecanoylglycerol + Glycerol 3-phosphate → CMP + H+ + Phosphatidylglycerophosphate (dihexadecanoyl, n-C16:0)  (cytosol)
   Genes: ECO111_RS09465 or ECO111_RS13045

55. phosphatidylglycerol phosphate phosphatase (n-C16:0), EC 3.1.3.27
   H2O + Phosphatidylglycerophosphate (dihexadecanoyl, n-C16:0) → Phosphatidylglycerol (dihexadecanoyl, n-C16:0) + phosphate  (cytosol)
   Genes: ECO111_RS02310 or ECO111_RS08755

56. Phosphatidylserine syntase (n-C16:0), EC 2.7.8.8
   CDP-1,2-dihexadecanoylglycerol + L-serine → CMP + H+ + phosphatidylserine (dihexadecanoyl, n-C16:0)  (cytosol)
   Genes: ECO111_RS17295

57. Phosphatidylserine decarboxylase (n-C16:0), EC 4.1.1.65
   H+ + phosphatidylserine (dihexadecanoyl, n-C16:0) → CO2 + phosphatidylethanolamine (dihexadecanoyl, n-C16:0)  (cytosol)
   Genes: ECO111_RS26625

58. 1-hexadecanoyl-sn-glycerol 3-phosphate O-acyltransferase (n-C16:0), EC 2.3.1.51
   1-hexadecanoyl-sn-glycerol 3-phosphate + Palmitoyl-ACP (n-C16:0ACP) → acyl carrier protein + 1,2-dihexadecanoyl-sn-glycerol 3-phosphate  (cytosol)
   Genes: ECO111_RS20100

59. Lysophospholipase L1 (2-acylglycerophosphotidate, n-C16:0), EC 3.1.1.5
   1-hexadecanoyl-sn-glycerol 3-phosphate + H2O → Glycerol 3-phosphate + H+ + Hexadecanoate (n-C16:0)  (cytosol)
   Genes: ECO111_RS24370

60. glycerol-3-phosphate acyltransferase (C16:1), EC 2.3.1.15
   Glycerol 3-phosphate + cis-hexadec-9-enoyl-[acyl-carrier protein] (n-C16:1) → 1-hexadec-9-enoyl-sn-glycerol 3-phosphate + acyl carrier protein  (cytosol)
   Genes: ECO111_RS25595 or (ECO111_RS20305 and ECO111_RS07265)

61. 1-hexadec-7-enoyl-sn-glycerol 3-phosphate O-acyltransferase (n-C16:1), EC 2.3.1.51
   1-hexadec-9-enoyl-sn-glycerol 3-phosphate + cis-hexadec-9-enoyl-[acyl-carrier protein] (n-C16:1) → acyl carrier protein + 1,2-dihexadec-9-enoyl-sn-glycerol 3-phosphate  (cytosol)
   Genes: ECO111_RS20100

62. CDP-diacylglycerol synthetase (n-C16:1), EC 2.7.7.41
   CTP + H+ + 1,2-dihexadec-9-enoyl-sn-glycerol 3-phosphate → CDP-1,2-dihexadec-9-enoylglycerol + Diphosphate  (cytosol)
   Genes: ECO111_RS00900 or ECO111_RS09470

63. CDP-Diacylglycerol pyrophostatase (n-C16:1), EC 3.6.1.26
   CDP-1,2-dihexadec-9-enoylglycerol + H2O → CMP + 2 H+ + 1,2-dihexadec-9-enoyl-sn-glycerol 3-phosphate  (cytosol)
   Genes: ECO111_RS24875

64. Phosphatidylglycerol synthase (n-C16:1), EC 2.7.8.5
   CDP-1,2-dihexadec-9-enoylglycerol + Glycerol 3-phosphate → CMP + H+ + Phosphatidylglycerophosphate (dihexadec-9-enoyl, n-C16:1)  (cytosol)
   Genes: ECO111_RS09465 or ECO111_RS13045

65. phosphatidylglycerol phosphate phosphatase (n-C16:1), EC 3.1.3.27
   H2O + Phosphatidylglycerophosphate (dihexadec-9-enoyl, n-C16:1) → Phosphatidylglycerol (dihexadec-9-enoyl, n-C16:1) + phosphate  (cytosol)
   Genes: ECO111_RS02310 or ECO111_RS08755

66. Phosphatidylserine syntase (n-C16:1), EC 2.7.8.8
   CDP-1,2-dihexadec-9-enoylglycerol + L-serine → CMP + H+ + phosphatidylserine (dihexadec-9-enoyl, n-C16:1)  (cytosol)
   Genes: ECO111_RS17295

67. Phosphatidylserine decarboxylase (n-C16:1), EC 4.1.1.65
   H+ + phosphatidylserine (dihexadec-9-enoyl, n-C16:1) → CO2 + phosphatidylethanolamine (dihexadec-9enoyl, n-C16:1)  (cytosol)
   Genes: ECO111_RS26625

68. Lysophospholipase L1 (2-acylglycerophosphotidate, n-C16:1), EC 3.1.1.5
   1-hexadec-9-enoyl-sn-glycerol 3-phosphate + H2O → Glycerol 3-phosphate + H+ + Hexadecenoate (n-C16:1)  (cytosol)
   Genes: ECO111_RS24370

69. glycerol-3-phosphate acyltransferase (C18:0), EC 2.3.1.15
   Glycerol 3-phosphate + Octadecanoyl-ACP (n-C18:0ACP) → 1-octadecanoyl-sn-glycerol 3-phosphate + acyl carrier protein  (cytosol)
   Genes: ECO111_RS25595 or (ECO111_RS07265 and ECO111_RS20305)

70. stearoyl-1-acylglycerol-3-phosphate O-acyltransferase, EC 2.3.1.51
   1-octadecanoyl-sn-glycerol 3-phosphate + Stearoyl-CoA (n-C18:0CoA) → CoA + 1,2-dioctadecanoyl-sn-glycerol 3-phosphate  (cytosol)
   Genes: ECO111_RS20100

71. CDP-diacylglycerol synthetase (n-C18:0), EC 2.7.7.41
   CTP + H+ + 1,2-dioctadecanoyl-sn-glycerol 3-phosphate → CDP-1,2-dioctadecanoylglycerol + Diphosphate  (cytosol)
   Genes: ECO111_RS09470 or ECO111_RS00900

72. CDP-Diacylglycerol pyrophostatase (n-C18:0), EC 3.6.1.26
   CDP-1,2-dioctadecanoylglycerol + H2O → CMP + 2 H+ + 1,2-dioctadecanoyl-sn-glycerol 3-phosphate  (cytosol)
   Genes: ECO111_RS24875

73. Phosphatidylglycerol synthase (n-C18:0), EC 2.7.8.5
   CDP-1,2-dioctadecanoylglycerol + Glycerol 3-phosphate → CMP + H+ + Phosphatidylglycerophosphate (dioctadecanoyl, n-C18:0)  (cytosol)
   Genes: ECO111_RS09465 or ECO111_RS13045

74. phosphatidylglycerol phosphate phosphatase (n-C18:0), EC 3.1.3.27
   H2O + Phosphatidylglycerophosphate (dioctadecanoyl, n-C18:0) → Phosphatidylglycerol (dioctadecanoyl, n-C18:0) + phosphate  (cytosol)
   Genes: ECO111_RS02310 or ECO111_RS08755

75. Phosphatidylserine syntase (n-C18:0), EC 2.7.8.8
   CDP-1,2-dioctadecanoylglycerol + L-serine → CMP + H+ + phosphatidylserine (dioctadecanoyl, n-C18:0)  (cytosol)
   Genes: ECO111_RS17295

76. Phosphatidylserine decarboxylase (n-C18:0), EC 4.1.1.65
   H+ + phosphatidylserine (dioctadecanoyl, n-C18:0) → CO2 + phosphatidylethanolamine (dioctadecanoyl, n-C18:0)  (cytosol)
   Genes: ECO111_RS26625

77. 1-octadecanoyl-sn-glycerol 3-phosphate O-acyltransferase (n-C18:0), EC 2.3.1.51
   1-octadecanoyl-sn-glycerol 3-phosphate + Octadecanoyl-ACP (n-C18:0ACP) → acyl carrier protein + 1,2-dioctadecanoyl-sn-glycerol 3-phosphate  (cytosol)
   Genes: ECO111_RS20100

78. Lysophospholipase L1 (2-acylglycerophosphotidate, n-C18:0), EC 3.1.1.5
   1-octadecanoyl-sn-glycerol 3-phosphate + H2O → Glycerol 3-phosphate + H+ + octadecanoate (n-C18:0)  (cytosol)
   Genes: ECO111_RS24370

79. glycerol-3-phosphate acyltransferase (C18:1), EC 2.3.1.15
   Glycerol 3-phosphate + cis-octadec-11-enoyl-[acyl-carrier protein] (n-C18:1) → 1-octadec-11-enoyl-sn-glycerol 3-phosphate + acyl carrier protein  (cytosol)
   Genes: ECO111_RS25595 or (ECO111_RS20305 and ECO111_RS07265)

80. 1-octadec-7-enoyl-sn-glycerol 3-phosphate O-acyltransferase (n-C18:1), EC 2.3.1.51
   1-octadec-11-enoyl-sn-glycerol 3-phosphate + cis-octadec-11-enoyl-[acyl-carrier protein] (n-C18:1) → acyl carrier protein + 1,2-dioctadec-11-enoyl-sn-glycerol 3-phosphate  (cytosol)
   Genes: ECO111_RS20100

81. CDP-diacylglycerol synthetase (n-C18:1), EC 2.7.7.41
   CTP + H+ + 1,2-dioctadec-11-enoyl-sn-glycerol 3-phosphate → CDP-1,2-dioctadec-11-enoylglycerol + Diphosphate  (cytosol)
   Genes: ECO111_RS00900 or ECO111_RS09470

82. CDP-Diacylglycerol pyrophostatase (n-C18:1), EC 3.6.1.26
   CDP-1,2-dioctadec-11-enoylglycerol + H2O → CMP + 2 H+ + 1,2-dioctadec-11-enoyl-sn-glycerol 3-phosphate  (cytosol)
   Genes: ECO111_RS24875

83. Phosphatidylglycerol synthase (n-C18:1), EC 2.7.8.5
   CDP-1,2-dioctadec-11-enoylglycerol + Glycerol 3-phosphate → CMP + H+ + Phosphatidylglycerophosphate (dioctadec-11-enoyl, n-C18:1)  (cytosol)
   Genes: ECO111_RS13045 or ECO111_RS09465

84. phosphatidylglycerol phosphate phosphatase (n-C18:1), EC 3.1.3.27
   H2O + Phosphatidylglycerophosphate (dioctadec-11-enoyl, n-C18:1) → Phosphatidylglycerol (dioctadec-11-enoyl, n-C18:1) + phosphate  (cytosol)
   Genes: ECO111_RS02310 or ECO111_RS08755

85. Phosphatidylserine syntase (n-C18:1), EC 2.7.8.8
   CDP-1,2-dioctadec-11-enoylglycerol + L-serine → CMP + H+ + phosphatidylserine (dioctadec-11-enoyl, n-C18:1)  (cytosol)
   Genes: ECO111_RS17295

86. Phosphatidylserine decarboxylase (n-C18:1), EC 4.1.1.65
   H+ + phosphatidylserine (dioctadec-11-enoyl, n-C18:1) → CO2 + phosphatidylethanolamine (dioctadec-11-enoyl, n-C18:1)  (cytosol)
   Genes: ECO111_RS26625

87. Lysophospholipase L1 (2-acylglycerophosphotidate, n-C18:1), EC 3.1.1.5
   1-octadec-11-enoyl-sn-glycerol 3-phosphate + H2O → Glycerol 3-phosphate + H+ + octadecenoate (n-C18:1)  (cytosol)
   Genes: ECO111_RS24370

88. anteisopentadecanoyl-glycerol-3-phosphate O-acyltransferase, EC 2.3.1.15
   fa4coa,Anteiso-C15:0 CoA Anteisopentadecanoyl-CoA + Glycerol 3-phosphate + H+ → 1-anteisopentadecanoyl-sn-glycerol 3-phosphate (12-methyl-tetradecanoyl, anteiso-C15) + CoA  (cytosol)
   Genes: ECO111_RS25595 or (ECO111_RS20305 and ECO111_RS07265)

89. anteisopentadecanoyl-1-acylglycerol-3-phosphate O-acyltransferase, EC 2.3.1.51
   1-anteisopentadecanoyl-sn-glycerol 3-phosphate (12-methyl-tetradecanoyl, anteiso-C15) + fa4coa,Anteiso-C15:0 CoA Anteisopentadecanoyl-CoA → CoA + H+ + 1,2-dianteisopentadecanoyl-sn-glycerol 3-phosphate (12-methyl-tetradecanoyl, anteiso-C15)  (cytosol)
   Genes: ECO111_RS20100

90. anteisopentadecanoyl-phosphatidate cytidylyltransferase, EC 2.7.7.41
   CTP + H+ + 1,2-dianteisopentadecanoyl-sn-glycerol 3-phosphate (12-methyl-tetradecanoyl, anteiso-C15) → CDP-1,2-dianteisopentadecanoylglycerol (12-methyl-tetradecanoyl, anteiso-C15) + Diphosphate  (cytosol)
   Genes: ECO111_RS09470 or ECO111_RS00900

91. anteisopentadecanoyl-CDPdiacylglycerolsn-glycerol-3-phosphate 3-phosphatidyltransferase, EC 2.7.8.5
   CDP-1,2-dianteisopentadecanoylglycerol (12-methyl-tetradecanoyl, anteiso-C15) + Glycerol 3-phosphate → CMP + H+ + Phosphatidylglycerophosphate (12-methyl-tetradecanoyl, anteiso-C15)  (cytosol)
   Genes: ECO111_RS13045 or ECO111_RS09465

92. anteisopentadecanoyl-Phosphatidylglycerophosphate phosphohydrolase, EC 3.1.3.27
   H2O + Phosphatidylglycerophosphate (12-methyl-tetradecanoyl, anteiso-C15) → Phosphatidylglycerol (12-methyl-tetradecanoyl, anteiso-C15) + phosphate  (cytosol)
   Genes: ECO111_RS02310 or ECO111_RS08755

93. anteisopentadecanoyl-CDPdiacylglycerol-serine O-phosphatidyltransferase, EC 2.7.8.8
   CDP-1,2-dianteisopentadecanoylglycerol (12-methyl-tetradecanoyl, anteiso-C15) + L-serine → CMP + H+ + Phosphatidylserine (12-methyl-tetradecanoyl, anteiso-C15)  (cytosol)
   Genes: ECO111_RS17295

94. anteisopentadecanoyl-phosphatidylserine decarboxylase, EC 4.1.1.65
   H+ + Phosphatidylserine (12-methyl-tetradecanoyl, anteiso-C15) → CO2 + Phosphatidylethanolamine (12-methyl-tetradecanoyl, anteiso-C15)  (cytosol)
   Genes: ECO111_RS26625

95. anteisoheptadecanoyl-glycerol-3-phosphate O-acyltransferase, EC 2.3.1.15
   fa12coa,Anteiso-C17:0 CoA Anteisoheptadecanoyl-CoA + Glycerol 3-phosphate → 1-anteisoheptadecanoyl-sn-glycerol 3-phosphate (14-methyl-hexadecanoyl, anteiso-C17) + CoA  (cytosol)
   Genes: ECO111_RS25595 or (ECO111_RS20305 and ECO111_RS07265)

96. anteisoheptadecanoyl-1-acylglycerol-3-phosphate O-acyltransferase, EC 2.3.1.51
   1-anteisoheptadecanoyl-sn-glycerol 3-phosphate (14-methyl-hexadecanoyl, anteiso-C17) + fa12coa,Anteiso-C17:0 CoA Anteisoheptadecanoyl-CoA → CoA + 1,2-dianteisoheptadecanoyl-sn-glycerol 3-phosphate (14-methyl-hexadecanoyl, anteiso-C17)  (cytosol)
   Genes: ECO111_RS20100

97. anteisoheptadecanoyl-phosphatidate cytidylyltransferase, EC 2.7.7.41
   CTP + H+ + 1,2-dianteisoheptadecanoyl-sn-glycerol 3-phosphate (14-methyl-hexadecanoyl, anteiso-C17) → CDP-1,2-dianteisoheptadecanoylglycerol (14-methyl-hexadecanoyl, anteiso-C17) + Diphosphate  (cytosol)
   Genes: ECO111_RS00900 or ECO111_RS09470

98. anteisoheptadecanoyl-CDPdiacylglycerolsn-glycerol-3-phosphate 3-phosphatidyltransferase, EC 2.7.8.5
   CDP-1,2-dianteisoheptadecanoylglycerol (14-methyl-hexadecanoyl, anteiso-C17) + Glycerol 3-phosphate → CMP + H+ + Phosphatidylglycerophosphate (14-methyl-hexadecanoyl, anteiso-C17)  (cytosol)
   Genes: ECO111_RS13045 or ECO111_RS09465

Subsystem: Glycerophospholipid metabolism